A KEGG organism pathway
Organism: Pleuronectes platessa (European plaice) (Eukaryotes > Animals > Fishes > other Teleostei) (part 2 of 13)
Projected from a reference pathway through KEGG orthologs, so not all of it need apply to this organism.

[Reaction sequence 5]
Step 13: Dolichyl beta-D-glucosyl phosphate + (GlcNAc)2 (Man)9 (PP-Dol)1 <=> (Glc)1 (GlcNAc)2 (Man)9 (PP-Dol)1. Dolichyl D-glucosyl phosphate + G00007 <=> Dolichyl phosphate + G10598 (R06262, EC 2.4.1.267). Catalysed by alpha-1,3-glucosyltransferase: alg6 (128448484).
Step 14: (Glc)1 (GlcNAc)2 (Man)9 (PP-Dol)1 <=> (Glc)2 (GlcNAc)2 (Man)9 (PP-Dol)1. Dolichyl D-glucosyl phosphate + G10598 <=> Dolichyl phosphate + G10599 (R06263, EC 2.4.1.265). Catalysed by alpha-1,3-glucosyltransferase: alg8 (128456777).
Step 15: (Glc)2 (GlcNAc)2 (Man)9 (PP-Dol)1 <=> (Glc)3 (GlcNAc)2 (Man)9 (PP-Dol)1. Dolichyl D-glucosyl phosphate + G10599 <=> Dolichyl phosphate + G00008 (R06264, EC 2.4.1.256). Catalysed by alpha-1,2-glucosyltransferase: alg10 (128428575).

[Reaction sequence 6]
Step 1: beta-D-Glucose 6-phosphate <=> D-Glucono-1,5-lactone 6-phosphate. beta-D-Glucose 6-phosphate + NADP+ <=> D-Glucono-1,5-lactone 6-phosphate + NADPH + H+ (R02736, EC 1.1.1.363, 1.1.1.49). Catalysed by glucose-6-phosphate 1-dehydrogenase: 128442212, 128442934; hexose-6-phosphate dehydrogenase: h6pd (128461668). Alternatively: beta-D-Glucose 6-phosphate + NAD+ <=> D-Glucono-1,5-lactone 6-phosphate + NADH + H+ (R10907, EC 1.1.1.363). Catalysed by glucose-6-phosphate 1-dehydrogenase: 128442212, 128442934.
Step 2: D-Glucono-1,5-lactone 6-phosphate <=> 6-Phospho-D-gluconate. D-Glucono-1,5-lactone 6-phosphate + H2O <=> 6-Phospho-D-gluconate (R02035, EC 3.1.1.31). Catalysed by 6-phosphogluconolactonase: pgls (128458416); hexose-6-phosphate dehydrogenase: h6pd.
Step 3: 6-Phospho-D-gluconate <=> D-Ribulose 5-phosphate. 6-Phospho-D-gluconate + NADP+ <=> D-Ribulose 5-phosphate + CO2 + NADPH + H+ (R01528, EC 1.1.1.44). Catalysed by 6-phosphogluconate dehydrogenase: pgd (128442544). Alternatively: 6-Phospho-D-gluconate + NAD+ <=> D-Ribulose 5-phosphate + CO2 + NADH + H+ (R10221, EC 1.1.1.343). Catalysed by 6-phosphogluconate dehydrogenase: pgd.
Step 4: D-Ribulose 5-phosphate <=> D-Xylulose 5-phosphate (R01529, EC 5.1.3.1). Catalysed by ribulose-phosphate 3-epimerase: rpe (128455581).
Step 5: From the product of step 3: D-Ribulose 5-phosphate <=> D-Ribose 5-phosphate. D-Ribose 5-phosphate <=> D-Ribulose 5-phosphate (R01056, EC 5.3.1.6). Catalysed by ribose 5-phosphate isomerase A: rpia (128450335).
Step 6: D-Ribose 5-phosphate + D-Xylulose 5-phosphate <=> Sedoheptulose 7-phosphate + D-Glyceraldehyde 3-phosphate. Sedoheptulose 7-phosphate + D-Glyceraldehyde 3-phosphate <=> D-Ribose 5-phosphate + D-Xylulose 5-phosphate (R01641, EC 2.2.1.1). Catalysed by transketolase: 128442692, tktb (128443140), 128461478.
Step 7: Sedoheptulose 7-phosphate + D-Glyceraldehyde 3-phosphate <=> D-Erythrose 4-phosphate + D-Fructose 6-phosphate (R08575, EC 2.2.1.2). Catalysed by transaldolase: taldo1 (128437410).
Step 8: D-Erythrose 4-phosphate + D-Xylulose 5-phosphate <=> D-Fructose 6-phosphate + D-Glyceraldehyde 3-phosphate. D-Fructose 6-phosphate + D-Glyceraldehyde 3-phosphate <=> D-Erythrose 4-phosphate + D-Xylulose 5-phosphate (R01067, EC 2.2.1.1). Catalysed by transketolase: 128442692, tktb, 128461478.
Step 9: D-Fructose 6-phosphate <=> alpha-D-Glucose 6-phosphate. alpha-D-Glucose 6-phosphate <=> D-Fructose 6-phosphate (R13199, EC 5.3.1.9). Catalysed by glucose-6-phosphate isomerase: gpib (128441361), gpia (128444898).
Step 10: alpha-D-Glucose 6-phosphate <=> beta-D-Glucose 6-phosphate (R02739, EC 5.3.1.9). Catalysed by glucose-6-phosphate isomerase: gpib, gpia.

[Reaction sequence 7]
Step 1: alpha-D-Glucose <=> alpha-D-Glucose 6-phosphate. ATP + alpha-D-Glucose <=> ADP + alpha-D-Glucose 6-phosphate (R01786, EC 2.7.1.1, 2.7.1.2). Catalysed by hexokinase: 128436926, hk2 (128438134), 128442060, hk1 (128442216), 128456808; glucokinase: gck (128438522). Alternatively: alpha-D-Glucose + ADP <=> alpha-D-Glucose 6-phosphate + AMP (R09085, EC 2.7.1.147). Catalysed by ADP-dependent glucokinase: adpgk2 (128442891), adpgk (128443945).
Step 2: alpha-D-Glucose 6-phosphate <=> D-Fructose 6-phosphate. Reaction R13199 (gpib, gpia), as in step 9 of reaction sequence 6.
Step 3: D-Fructose 6-phosphate <=> D-Fructose 1,6-bisphosphate. ATP + D-Fructose 6-phosphate <=> ADP + D-Fructose 1,6-bisphosphate (R00756, EC 2.7.1.11). Catalysed by 6-phosphofructokinase 1: pfkpa (128425565), 128442520, 128454808, pfkla (128455695), pfkmb (128457017).
Step 4: D-Fructose 1,6-bisphosphate <=> Glycerone phosphate + D-Glyceraldehyde 3-phosphate (R01068, EC 4.1.2.13). Catalysed by fructose-bisphosphate aldolase, class I: 128426781, aldoca (128440192), aldob (128445912), aldocb (128456989).
Step 5: Glycerone phosphate <=> D-Glyceraldehyde 3-phosphate. D-Glyceraldehyde 3-phosphate <=> Glycerone phosphate (R01015, EC 5.3.1.1). Catalysed by triosephosphate isomerase (TIM): tpi1b (128449835), 128462037.
Step 6: D-Glyceraldehyde 3-phosphate <=> 3-Phospho-D-glyceroyl phosphate. D-Glyceraldehyde 3-phosphate + Orthophosphate + NAD+ <=> 3-Phospho-D-glyceroyl phosphate + NADH + H+ (R01061, EC 1.2.1.12). Catalysed by glyceraldehyde 3-phosphate dehydrogenase (phosphorylating): gapdh (128449841), 128462035; glyceraldehyde-3-phosphate dehydrogenase (phosphorylating), spermatogenic: gapdhs (128449377).
Step 7: 3-Phospho-D-glyceroyl phosphate <=> 3-Phospho-D-glycerate. ATP + 3-Phospho-D-glycerate <=> ADP + 3-Phospho-D-glyceroyl phosphate (R01512, EC 2.7.2.3). Catalysed by phosphoglycerate kinase: pgk1 (128457237).
Step 8: 3-Phospho-D-glycerate <=> 2-Phospho-D-glycerate. 2-Phospho-D-glycerate <=> 3-Phospho-D-glycerate (R01518, EC 5.4.2.11). Catalysed by 2,3-bisphosphoglycerate-dependent phosphoglycerate mutase: pgam2 (128425318), pgam1b (128436736), 128453569; bisphosphoglycerate/phosphoglycerate mutase: bpgm (128444923).
Step 9: 2-Phospho-D-glycerate <=> Phosphoenolpyruvate. 2-Phospho-D-glycerate <=> Phosphoenolpyruvate + H2O (R00658, EC 4.2.1.11). Catalysed by enolase 1/2/3: eno1a (128441898), 128449548, eno1b (128451068), 128462034; enolase 4: eno4 (128453894).
Step 10: Phosphoenolpyruvate <=> Pyruvate. ATP + Pyruvate <=> ADP + Phosphoenolpyruvate (R00200, EC 2.7.1.40). Catalysed by pyruvate kinase: pkmb (128444566), pklr (128449984), pkma (128454488).

[Reaction sequence 8]
Step 1: Dolichyl phosphate D-mannose + [Protein]-L-serine <=> (Man)1 (Ser/Thr)1. Dolichyl phosphate D-mannose + [Protein]-L-serine <=> Dolichyl phosphate + G13027 (R07620, EC 2.4.1.109). Catalysed by dolichyl-phosphate-mannose-protein mannosyltransferase: pomt1 (128438806), 128450854, 128451117.
Step 2: (Man)1 (Ser/Thr)1 <=> (GlcNAc)1 (Man)1 (Ser/Thr)1. UDP-N-acetyl-D-glucosamine + G13027 <=> UDP + G13087 (R11407, EC 2.4.1.312). Catalysed by protein O-mannose beta-1,4-N-acetylglucosaminyltransferase: pomgnt2 (128449994).
Step 3: (GlcNAc)1 (Man)1 (Ser/Thr)1 <=> O-mannose core M3. G13087 + UDP-N-acetyl-D-galactosamine <=> O-mannose core M3 + UDP (R12292, EC 2.4.1.313). Catalysed by beta-1,3-N-acetylgalactosaminyltransferase 2: b3galnt2 (128453866).
Step 4: O-mannose core M3 <=> Phospho-core M3. O-mannose core M3 + ATP <=> Phospho-core M3 + ADP (R12293, EC 2.7.1.183). Catalysed by glycoprotein-mannosyl O6-kinase: pomk (128424791).
Step 5: New starting compound: CTP + D-Ribitol 5-phosphate <=> CDP-ribitol. CTP + D-Ribitol 5-phosphate <=> Diphosphate + CDP-ribitol (R02921, EC 2.7.7.40). Catalysed by D-ribitol-5-phosphate cytidylyltransferase: crppa (128449970).
Step 6: CDP-ribitol + Phospho-core M3 <=> (GalNAc)1 (GlcNAc)1 (Man)1 (Rib-ol)1 (P)2 (Ser/Thr)1. Phospho-core M3 + CDP-ribitol <=> G13093 + CMP (R12294, EC 2.7.8.-). Catalysed by fukutin: fktn (128424650).
Step 7: (GalNAc)1 (GlcNAc)1 (Man)1 (Rib-ol)1 (P)2 (Ser/Thr)1 <=> (GalNAc)1 (GlcNAc)1 (Man)1 (Rib-ol)2 (P)3 (Ser/Thr)1. G13093 + CDP-ribitol <=> G13094 + CMP (R12295, EC 2.7.8.-). Catalysed by fukutin-related protein: fkrp (128440169).
Step 8: (GalNAc)1 (GlcNAc)1 (Man)1 (Rib-ol)2 (P)3 (Ser/Thr)1 <=> (GalNAc)1 (GlcNAc)1 (Man)1 (Rib-ol)2 (Xyl)1 (P)3 (Ser/Thr)1. UDP-D-xylose + G13094 <=> UDP + G13095 (R12244, EC 2.4.2.61). Catalysed by alpha-dystroglycan beta1,4-xylosyltransferase: rxylt1 (128445165).
Step 9: (GalNAc)1 (GlcNAc)1 (Man)1 (Rib-ol)2 (Xyl)1 (P)3 (Ser/Thr)1 <=> (GalNAc)1 (GlcA)1 (GlcNAc)1 (Man)1 (Rib-ol)2 (Xyl)1 (P)3 (Ser/Thr)1. G13095 + UDP-D-glucuronate <=> G13096 + UDP (R12296, EC 2.4.1.-). Catalysed by beta-1,4-glucuronyltransferase 1: b4gat1 (128430143).
Step 10: (GalNAc)1 (GlcA)1 (GlcNAc)1 (Man)1 (Rib-ol)2 (Xyl)1 (P)3 (Ser/Thr)1 <=> (GalNAc)1 (GlcA)1 (GlcNAc)1 (Man)1 (Rib-ol)2 (Xyl)2 (P)3 (Ser/Thr)1. G13096 + UDP-D-xylose <=> G13097 + UDP (R12297, EC 2.4.2.-). Catalysed by glycosyltransferase-like protein LARGE: large2 (128424988), large1 (128429154).
Step 11: (GalNAc)1 (GlcA)1 (GlcNAc)1 (Man)1 (Rib-ol)2 (Xyl)2 (P)3 (Ser/Thr)1 <=> (GalNAc)1 (GlcA)2 (GlcNAc)1 (Man)1 (Rib-ol)2 (Xyl)2 (P)3 (Ser/Thr)1. G13097 + UDP-D-glucuronate <=> G13098 + UDP (R12298, EC 2.4.1.-). Catalysed by glycosyltransferase-like protein LARGE: large2, large1.

[Reaction sequence 9 (genes listed for only part of it)]
Step 1: 5-Phospho-alpha-D-ribose 1-diphosphate + L-Glutamine <=> 5-Phosphoribosylamine. 5-Phosphoribosylamine + Diphosphate + L-Glutamate <=> L-Glutamine + 5-Phospho-alpha-D-ribose 1-diphosphate + H2O (R01072, EC 2.4.2.14). Catalysed by amidophosphoribosyltransferase: ppat (128448027).
Step 2: 5-Phosphoribosylamine <=> 5'-Phosphoribosylglycinamide. ATP + 5-Phosphoribosylamine + Glycine <=> ADP + Orthophosphate + 5'-Phosphoribosylglycinamide (R04144, EC 6.3.4.13). Catalysed by phosphoribosylamine--glycine ligase / phosphoribosylglycinamide formyltransferase / phosphoribosylformylglycinamidine cyclo-ligase: gart (128431133).
Step 3: 5'-Phosphoribosylglycinamide <=> 5'-Phosphoribosyl-N-formylglycinamide. 10-Formyltetrahydrofolate + 5'-Phosphoribosylglycinamide <=> Tetrahydrofolate + 5'-Phosphoribosyl-N-formylglycinamide (R04325, EC 2.1.2.2). Catalysed by phosphoribosylamine--glycine ligase / phosphoribosylglycinamide formyltransferase / phosphoribosylformylglycinamidine cyclo-ligase: gart.
Step 4: 5'-Phosphoribosyl-N-formylglycinamide <=> 2-(Formamido)-N1-(5'-phosphoribosyl)acetamidine. ATP + 5'-Phosphoribosyl-N-formylglycinamide + L-Glutamine + H2O <=> ADP + Orthophosphate + 2-(Formamido)-N1-(5'-phosphoribosyl)acetamidine + L-Glutamate (R04463, EC 6.3.5.3). Catalysed by phosphoribosylformylglycinamidine synthase: pfas (128448523).
Step 5: 2-(Formamido)-N1-(5'-phosphoribosyl)acetamidine <=> Aminoimidazole ribotide. ATP + 2-(Formamido)-N1-(5'-phosphoribosyl)acetamidine <=> ADP + Orthophosphate + Aminoimidazole ribotide (R04208, EC 6.3.3.1). Catalysed by phosphoribosylamine--glycine ligase / phosphoribosylglycinamide formyltransferase / phosphoribosylformylglycinamidine cyclo-ligase: gart.
Step 6: Aminoimidazole ribotide <=> 5-Carboxyamino-1-(5-phospho-D-ribosyl)imidazole. Reaction R07404. No gene is listed for this step.
Step 7: 5-Carboxyamino-1-(5-phospho-D-ribosyl)imidazole <=> 1-(5-Phospho-D-ribosyl)-5-amino-4-imidazolecarboxylate. Reaction R07405. No gene is listed for this step.
* Alternative to steps 6-7: Aminoimidazole ribotide <=> 1-(5-Phospho-D-ribosyl)-5-amino-4-imidazolecarboxylate. 1-(5-Phospho-D-ribosyl)-5-amino-4-imidazolecarboxylate <=> Aminoimidazole ribotide + CO2 (R04209, EC 4.1.1.21). Catalysed by phosphoribosylaminoimidazole carboxylase / phosphoribosylaminoimidazole-succinocarboxamide synthase: paics (128448130).
Step 8: 1-(5-Phospho-D-ribosyl)-5-amino-4-imidazolecarboxylate <=> 1-(5'-Phosphoribosyl)-5-amino-4-(N-succinocarboxamide)-imidazole. ATP + 1-(5-Phospho-D-ribosyl)-5-amino-4-imidazolecarboxylate + L-Aspartate <=> ADP + Orthophosphate + 1-(5'-Phosphoribosyl)-5-amino-4-(N-succinocarboxamide)-imidazole (R04591, EC 6.3.2.6). Catalysed by phosphoribosylaminoimidazole carboxylase / phosphoribosylaminoimidazole-succinocarboxamide synthase: paics.
Step 9: 1-(5'-Phosphoribosyl)-5-amino-4-(N-succinocarboxamide)-imidazole <=> 1-(5'-Phosphoribosyl)-5-amino-4-imidazolecarboxamide. 1-(5'-Phosphoribosyl)-5-amino-4-(N-succinocarboxamide)-imidazole <=> Fumarate + 1-(5'-Phosphoribosyl)-5-amino-4-imidazolecarboxamide (R04559, EC 4.3.2.2). Catalysed by adenylosuccinate lyase: adsl (128459247).
Step 10: 1-(5'-Phosphoribosyl)-5-amino-4-imidazolecarboxamide <=> 1-(5'-Phosphoribosyl)-5-formamido-4-imidazolecarboxamide. 10-Formyltetrahydrofolate + 1-(5'-Phosphoribosyl)-5-amino-4-imidazolecarboxamide <=> Tetrahydrofolate + 1-(5'-Phosphoribosyl)-5-formamido-4-imidazolecarboxamide (R04560, EC 2.1.2.3). Catalysed by phosphoribosylaminoimidazolecarboxamide formyltransferase / IMP cyclohydrolase: atic (128436934).
Step 11: 1-(5'-Phosphoribosyl)-5-formamido-4-imidazolecarboxamide <=> IMP. IMP + H2O <=> 1-(5'-Phosphoribosyl)-5-formamido-4-imidazolecarboxamide (R01127, EC 3.5.4.10). Catalysed by phosphoribosylaminoimidazolecarboxamide formyltransferase / IMP cyclohydrolase: atic.

[Reaction sequence 10]
Step 1: L-Lysine <=> N6-(L-1,3-Dicarboxypropyl)-L-lysine. N6-(L-1,3-Dicarboxypropyl)-L-lysine + NADP+ + H2O <=> L-Lysine + 2-Oxoglutarate + NADPH + H+ (R00716, EC 1.5.1.8). Catalysed by alpha-aminoadipic semialdehyde synthase: aass (128444540).
Step 2: N6-(L-1,3-Dicarboxypropyl)-L-lysine <=> L-2-Aminoadipate 6-semialdehyde. N6-(L-1,3-Dicarboxypropyl)-L-lysine + NAD+ + H2O <=> L-Glutamate + L-2-Aminoadipate 6-semialdehyde + NADH + H+ (R02313, EC 1.5.1.9). Catalysed by alpha-aminoadipic semialdehyde synthase: aass.
Step 3: L-2-Aminoadipate 6-semialdehyde <=> L-2-Aminoadipate. L-2-Aminoadipate 6-semialdehyde + NAD+ + H2O <=> L-2-Aminoadipate + NADH + H+ (R03102, EC 1.2.1.31). Catalysed by aldehyde dehydrogenase family 7 member A1: aldh7a1 (128447788). Alternatively: L-2-Aminoadipate 6-semialdehyde + NADP+ + H2O <=> L-2-Aminoadipate + NADPH + H+ (R03103, EC 1.2.1.31). Catalysed by aldehyde dehydrogenase family 7 member A1: aldh7a1.
Step 4: L-2-Aminoadipate <=> 2-Oxoadipate. L-2-Aminoadipate + 2-Oxoglutarate <=> 2-Oxoadipate + L-Glutamate (R01939, EC 2.6.1.39). Catalysed by kynurenine/2-aminoadipate aminotransferase: aadat (128430406).
Step 5: 2-Oxoadipate + Enzyme N6-(lipoyl)lysine => [Dihydrolipoyllysine-residue succinyltransferase] S-glutaryldihydrolipoyllysine. 2-Oxoadipate + Enzyme N6-(lipoyl)lysine <=> [Dihydrolipoyllysine-residue succinyltransferase] S-glutaryldihydrolipoyllysine + CO2 (R01940, EC 1.2.4.-). Catalysed by 2-oxoadipate dehydrogenase E1 component: dhtkd1 (128444483). Alternatively: 2-Oxoadipate + Thiamin diphosphate <=> 4-Carboxy-1-hydroxybutyryl-ThPP + CO2 (R13166, EC 1.2.4.-). Catalysed by 2-oxoadipate dehydrogenase E1 component: dhtkd1. Then: 4-Carboxy-1-hydroxybutyryl-ThPP + Enzyme N6-(lipoyl)lysine <=> [Dihydrolipoyllysine-residue succinyltransferase] S-glutaryldihydrolipoyllysine + Thiamin diphosphate (R13167, EC 1.2.4.-). Catalysed by 2-oxoadipate dehydrogenase E1 component: dhtkd1.
Step 6: [Dihydrolipoyllysine-residue succinyltransferase] S-glutaryldihydrolipoyllysine => Glutaryl-CoA. Glutaryl-CoA + Enzyme N6-(dihydrolipoyl)lysine <=> CoA + [Dihydrolipoyllysine-residue succinyltransferase] S-glutaryldihydrolipoyllysine (R02571, EC 2.3.1.61). Catalysed by 2-oxoglutarate dehydrogenase E2 component (dihydrolipoamide succinyltransferase): dlst (128450875), 128460195.
* Alternative to steps 5-6: 2-Oxoadipate <=> Glutaryl-CoA. 2-Oxoadipate + CoA + NAD+ <=> Glutaryl-CoA + CO2 + NADH + H+ (R01933, EC 1.2.1.-). Catalysed by dihydrolipoyl dehydrogenase: dldh (128444538); 2-oxoglutarate dehydrogenase E2 component (dihydrolipoamide succinyltransferase): dlst, 128460195; 2-oxoadipate dehydrogenase E1 component: dhtkd1.
Step 7: New starting compound: Enzyme N6-(dihydrolipoyl)lysine <=> Enzyme N6-(lipoyl)lysine. Enzyme N6-(dihydrolipoyl)lysine + NAD+ <=> Enzyme N6-(lipoyl)lysine + NADH + H+ (R07618, EC 1.8.1.4). Catalysed by dihydrolipoyl dehydrogenase: dldh.
Step 8: From the product of step 6: Glutaryl-CoA <=> Crotonoyl-CoA. Glutaryl-CoA + Electron-transferring flavoprotein <=> Crotonoyl-CoA + Reduced electron-transferring flavoprotein + CO2 (R02488, EC 1.3.8.6). Catalysed by glutaryl-CoA dehydrogenase: gcdha (128436601), 128458821.
Step 9: Crotonoyl-CoA <=> (S)-3-Hydroxybutanoyl-CoA. Reaction R03026 (echs1, ehhadh, hadhab), as in step 26 of reaction sequence 2.
Step 10: (S)-3-Hydroxybutanoyl-CoA <=> Acetoacetyl-CoA. Reaction R01975 (hadh, ehhadh), as in step 27 of reaction sequence 2.

[Reaction sequence 11 (genes listed for only part of it)]
Step 1: L-Methionine <=> S-Adenosyl-L-methionine. Orthophosphate + Diphosphate + S-Adenosyl-L-methionine <=> ATP + L-Methionine + H2O (R00177, EC 2.5.1.6). Catalysed by S-adenosylmethionine synthetase: mat2aa (128424571), 128427376, mat2ab (128437908), mat1a (128453170), mat2b (128456585).
Step 2: S-Adenosyl-L-methionine <=> S-Adenosylmethioninamine. S-Adenosyl-L-methionine + H+ <=> S-Adenosylmethioninamine + CO2 (R00178, EC 4.1.1.50). Catalysed by S-adenosylmethionine decarboxylase: amd1 (128460007).
Step 3: S-Adenosylmethioninamine <=> 5'-Methylthioadenosine. S-Adenosylmethioninamine + Putrescine <=> 5'-Methylthioadenosine + Spermidine (R01920, EC 2.5.1.16). Catalysed by spermidine synthase: srm (128442746).
Step 4: 5'-Methylthioadenosine <=> 5-Methylthio-D-ribose. Reaction R01401. No gene is listed for this step.
Step 5: 5-Methylthio-D-ribose <=> S-Methyl-5-thio-D-ribose 1-phosphate. Reaction R04143. No gene is listed for this step.
* Alternative to steps 4-5: 5'-Methylthioadenosine <=> S-Methyl-5-thio-D-ribose 1-phosphate. 5'-Methylthioadenosine + Orthophosphate <=> Adenine + S-Methyl-5-thio-D-ribose 1-phosphate (R01402, EC 2.4.2.28). Catalysed by 5'-methylthioadenosine phosphorylase: mtap (128436874); purine-nucleoside/S-methyl-5'-thioadenosine phosphorylase / adenosine deaminase: lacc1 (128456284).
Step 6: S-Methyl-5-thio-D-ribose 1-phosphate <=> S-Methyl-5-thio-D-ribulose 1-phosphate (R04420, EC 5.3.1.23). Catalysed by methylthioribose-1-phosphate isomerase: mri1 (128437085).
Step 7: S-Methyl-5-thio-D-ribulose 1-phosphate <=> 2,3-Diketo-5-methylthiopentyl-1-phosphate. S-Methyl-5-thio-D-ribulose 1-phosphate <=> 2,3-Diketo-5-methylthiopentyl-1-phosphate + H2O (R07392, EC 4.2.1.109). Catalysed by methylthioribulose-1-phosphate dehydratase: 128441251, 128441267.
Step 8: 2,3-Diketo-5-methylthiopentyl-1-phosphate <=> 2-Hydroxy-3-keto-5-methylthiopentenyl-1-phosphate. Reaction R07393. No gene is listed for this step.
Step 9: 2-Hydroxy-3-keto-5-methylthiopentenyl-1-phosphate <=> 1,2-Dihydroxy-5-(methylthio)pent-1-en-3-one. Reaction R07394. No gene is listed for this step.
* Alternative to steps 8-9: 2,3-Diketo-5-methylthiopentyl-1-phosphate <=> 1,2-Dihydroxy-5-(methylthio)pent-1-en-3-one. 2,3-Diketo-5-methylthiopentyl-1-phosphate + H2O <=> 1,2-Dihydroxy-5-(methylthio)pent-1-en-3-one + Orthophosphate (R07395, EC 3.1.3.77). Catalysed by enolase-phosphatase E1: enoph1 (128424982).
Step 10: 1,2-Dihydroxy-5-(methylthio)pent-1-en-3-one <=> 4-Methylthio-2-oxobutanoic acid. 1,2-Dihydroxy-5-(methylthio)pent-1-en-3-one + Oxygen <=> 4-Methylthio-2-oxobutanoic acid + Formate (R07364, EC 1.13.11.54). Catalysed by 1,2-dihydroxy-3-keto-5-methylthiopentene dioxygenase: adi1 (128450810).
Step 11: 4-Methylthio-2-oxobutanoic acid <=> L-Methionine. 4-Methylthio-2-oxobutanoic acid + L-Glutamate <=> L-Methionine + 2-Oxoglutarate (R07396, EC 2.6.1.5). Catalysed by tyrosine aminotransferase: tat (128444147).

[Reaction sequence 12]
Step 1: L-Leucine <=> 4-Methyl-2-oxopentanoate. L-Leucine + 2-Oxoglutarate <=> 4-Methyl-2-oxopentanoate + L-Glutamate (R01090, EC 2.6.1.42). Catalysed by branched-chain amino acid aminotransferase: bcat1 (128428631), bcat2 (128458993).
Step 2: 4-Methyl-2-oxopentanoate + Enzyme N6-(lipoyl)lysine => [Dihydrolipoyllysine-residue (2-methylpropanoyl)transferase] S-(3-methylbutanoyl)dihydrolipoyllysine. 4-Methyl-2-oxopentanoate + Thiamin diphosphate <=> 3-Methyl-1-hydroxybutyl-ThPP + CO2 (R07601, EC 1.2.4.4). Catalysed by 2-oxoisovalerate dehydrogenase E1 component subunit alpha: bckdha (128439911); 2-oxoisovalerate dehydrogenase E1 component subunit beta: bckdhb (128449466). Then: 3-Methyl-1-hydroxybutyl-ThPP + Enzyme N6-(lipoyl)lysine <=> [Dihydrolipoyllysine-residue (2-methylpropanoyl)transferase] S-(3-methylbutanoyl)dihydrolipoyllysine + Thiamin diphosphate (R07602, EC 1.2.4.4). Catalysed by 2-oxoisovalerate dehydrogenase E1 component subunit alpha: bckdha; 2-oxoisovalerate dehydrogenase E1 component subunit beta: bckdhb.
Step 3: [Dihydrolipoyllysine-residue (2-methylpropanoyl)transferase] S-(3-methylbutanoyl)dihydrolipoyllysine <=> 3-Methylbutanoyl-CoA + Enzyme N6-(dihydrolipoyl)lysine. 3-Methylbutanoyl-CoA + Enzyme N6-(dihydrolipoyl)lysine <=> CoA + [Dihydrolipoyllysine-residue (2-methylpropanoyl)transferase] S-(3-methylbutanoyl)dihydrolipoyllysine (R04097, EC 2.3.1.168). Catalysed by 2-oxoisovalerate dehydrogenase E2 component (dihydrolipoyl transacylase): dbt (128447938).
Step 4: Enzyme N6-(dihydrolipoyl)lysine <=> Enzyme N6-(lipoyl)lysine. Reaction R07618 (dldh), as in step 7 of reaction sequence 10.
Step 5: From the product of step 3: 3-Methylbutanoyl-CoA <=> 3-Methylcrotonyl-CoA. 3-Methylbutanoyl-CoA + FAD <=> 3-Methylcrotonyl-CoA + FADH2 (R04095, EC 1.3.8.4, 1.3.8.7). Catalysed by acyl-CoA dehydrogenase: acadm; isovaleryl-CoA dehydrogenase: ivd (128451080).
Step 6: 3-Methylcrotonyl-CoA <=> 3-Methylglutaconyl-CoA. ATP + 3-Methylcrotonyl-CoA + HCO3- <=> ADP + Orthophosphate + 3-Methylglutaconyl-CoA (R04138, EC 6.4.1.4). Catalysed by 3-methylcrotonyl-CoA carboxylase alpha subunit: mccc1 (128448441); 3-methylcrotonyl-CoA carboxylase beta subunit: mccc2 (128437839), si:ch211-198n5.11 (128448549).
Step 7: 3-Methylglutaconyl-CoA <=> (S)-3-Hydroxy-3-methylglutaryl-CoA. (S)-3-Hydroxy-3-methylglutaryl-CoA <=> 3-Methylglutaconyl-CoA + H2O (R02085, EC 4.2.1.18). Catalysed by methylglutaconyl-CoA hydratase: auh (128425045).
Step 8: (S)-3-Hydroxy-3-methylglutaryl-CoA <=> Acetoacetate. (S)-3-Hydroxy-3-methylglutaryl-CoA <=> Acetyl-CoA + Acetoacetate (R01360, EC 4.1.3.4). Catalysed by hydroxymethylglutaryl-CoA lyase: hmgcl (128450442), hmgcll1 (128453203).

[Reaction sequence 13]
Step 1: Oxaloacetate <=> Phosphoenolpyruvate. GTP + Oxaloacetate <=> GDP + Phosphoenolpyruvate + CO2 (R00431, EC 4.1.1.32). Catalysed by phosphoenolpyruvate carboxykinase (GTP): pck1 (128424869), pck2 (128425803). Alternatively: ITP + Oxaloacetate <=> IDP + Phosphoenolpyruvate + CO2 (R00726, EC 4.1.1.32). Catalysed by phosphoenolpyruvate carboxykinase (GTP): pck1, pck2.
Step 2: Phosphoenolpyruvate <=> 2-Phospho-D-glycerate. Reaction R00658 (eno1a, 128449548, eno1b, 128462034, eno4), as in step 9 of reaction sequence 7.
Step 3: 2-Phospho-D-glycerate <=> 3-Phospho-D-glycerate. Reaction R01518 (pgam2, pgam1b, 128453569, bpgm), as in step 8 of reaction sequence 7.
Step 4: 3-Phospho-D-glycerate <=> 3-Phospho-D-glyceroyl phosphate. Reaction R01512 (pgk1), as in step 7 of reaction sequence 7.
Step 5: 3-Phospho-D-glyceroyl phosphate <=> D-Glyceraldehyde 3-phosphate. Reaction R01061 (gapdh, 128462035, gapdhs), as in step 6 of reaction sequence 7.
Step 6: D-Glyceraldehyde 3-phosphate <=> Glycerone phosphate. Reaction R01015 (tpi1b, 128462037), as in step 5 of reaction sequence 7.
Step 7: Glycerone phosphate + D-Glyceraldehyde 3-phosphate <=> D-Fructose 1,6-bisphosphate. Reaction R01068 (128426781, aldoca, aldob, aldocb), as in step 4 of reaction sequence 7.
Step 8: D-Fructose 1,6-bisphosphate <=> D-Fructose 6-phosphate. D-Fructose 1,6-bisphosphate + H2O <=> D-Fructose 6-phosphate + Orthophosphate (R00762, EC 3.1.3.11). Catalysed by fructose-1,6-bisphosphatase I: fbp1a (128438721), fbp2 (128438722), 128462338.

[Reaction sequence 14]
Step 1: UDP-glucose <=> UDP-glucuronate. UDP-glucose + H2O + 2 NAD+ <=> UDP-glucuronate + 2 NADH + 2 H+ (R00286, EC 1.1.1.22). Catalysed by UDPglucose 6-dehydrogenase: ugdh (128436543).
Step 2: UDP-glucuronate <=> beta-D-Glucuronoside. UDP-glucuronate + ROH <=> UDP + beta-D-Glucuronoside (R01383, EC 2.4.1.17). Catalysed by glucuronosyltransferase: 128425029, 128427124, ugt5g1 (128429825), 128438608, 128438813, 128438818, 128438886, 128438890, 128439565, 128439641, 128439660, 128444853, 128444860, 128445137, 128454720, 128456152, 128456962, 128457198, 128457200, 128457530.
Step 3: beta-D-Glucuronoside <=> D-Glucuronate. H2O + beta-D-Glucuronoside <=> D-Glucuronate + Alcohol (R01478, EC 3.2.1.31). Catalysed by beta-glucuronidase: gusb (128457295); klotho: kl (128456770).
Step 4: D-Glucuronate <=> L-Gulonate. L-Gulonate + NADP+ <=> D-Glucuronate + NADPH + H+ (R01481, EC 1.1.1.2). Catalysed by alcohol dehydrogenase (NADP+): akr1a1a (128438112), akr1a1b (128447575).
Step 5: L-Gulonate <=> 3-Dehydro-L-gulonate. L-Gulonate + NAD+ <=> 3-Dehydro-L-gulonate + NADH + H+ (R02640, EC 1.1.1.45). Catalysed by L-gulonate 3-dehydrogenase: cryl1 (128455453).
Step 6: 3-Dehydro-L-gulonate <=> L-Xylulose. 3-Dehydro-L-gulonate <=> L-Xylulose + CO2 (R01905, EC 4.1.1.34). Catalysed by dehydro-L-gulonate decarboxylase: bkgd (128456846).
Step 7: L-Xylulose <=> Xylitol. Xylitol + NADP+ <=> L-Xylulose + NADPH + H+ (R01904, EC 1.1.1.10). Catalysed by L-xylulose reductase: 128427156, 128427388.
Step 8: Xylitol <=> D-Xylulose. Xylitol + NAD+ <=> D-Xylulose + NADH + H+ (R01896, EC 1.1.1.14). Catalysed by L-iditol 2-dehydrogenase: sord (128443654).
Step 9: D-Xylulose <=> D-Xylulose 5-phosphate. ATP + D-Xylulose <=> ADP + D-Xylulose 5-phosphate (R01639, EC 2.7.1.17). Catalysed by xylulokinase: xylb (128425675).

[Reaction sequence 15]
Step 1: (GlcNAc)3 (Man)5 (Asn)1 <=> (GlcNAc)3 (Man)3 (Asn)1. G00013 + 2 H2O <=> G00014 + 2 alpha-D-Mannose (R05984, EC 3.2.1.114). Catalysed by alpha-mannosidase II: man2a1 (128424578), man2a2 (128443965).
Step 2: (GlcNAc)3 (Man)3 (Asn)1 <=> (GlcNAc)4 (Man)3 (Asn)1. UDP-N-acetyl-D-glucosamine + G00014 <=> UDP + G00015 (R05985, EC 2.4.1.143). Catalysed by alpha-1,6-mannosyl-glycoprotein beta-1,2-N-acetylglucosaminyltransferase: si:ch73-91k6.2 (128460003), mgat2 (128460463).
Step 3: (GlcNAc)4 (Man)3 (Asn)1 <=> (GlcNAc)5 (Man)3 (Asn)1. UDP-N-acetyl-D-glucosamine + G00015 <=> UDP + G00019 (R05986, EC 2.4.1.144). Catalysed by beta-1,4-mannosyl-glycoprotein beta-1,4-N-acetylglucosaminyltransferase: mgat3b (128437366).
Step 4: From the product of step 2: (GlcNAc)4 (Man)3 (Asn)1 <=> (GlcNAc)5 (Man)3 (Asn)1. UDP-N-acetyl-D-glucosamine + G00015 <=> UDP + G00020 (R05987, EC 2.4.1.145). Catalysed by alpha-1,3-mannosylglycoprotein beta-1,4-N-acetylglucosaminyltransferase A/B: mgat4b (128445843), mgat4a (128455711).
Step 5: (GlcNAc)5 (Man)3 (Asn)1 <=> (GlcNAc)6 (Man)3 (Asn)1. UDP-N-acetyl-D-glucosamine + G00020 <=> UDP + G00021 (R05991, EC 2.4.1.155). Catalysed by alpha-1,3(6)-mannosylglycoprotein beta-1,6-N-acetyl-glucosaminyltransferase: mgat5 (128430835).
Step 6: (GlcNAc)6 (Man)3 (Asn)1 <=> (GlcNAc)7 (Man)3 (Asn)1. UDP-N-acetyl-D-glucosamine + G00021 <=> UDP + G00022 (R05992, EC 2.4.1.201). Catalysed by alpha-1,3-mannosylglycoprotein beta-1,4-N-acetylglucosaminyltransferase C: 128442952, 128443840, mgat4c (128445049).
Step 7: From the product of step 2: (GlcNAc)4 (Man)3 (Asn)1 <=> Core fucose. GDP-L-fucose + G00015 <=> GDP + Core fucose (R05988, EC 2.4.1.68). Catalysed by glycoprotein 6-alpha-L-fucosyltransferase: fut8b (128460653).
Step 8: Core fucose <=> (Gal)2 (GlcNAc)4 (LFuc)1 (Man)3 (Asn)1. 2 UDP-D-galactose + Core fucose <=> 2 UDP + G00017 (R05989, EC 2.4.1.38). Catalysed by beta-1,4-galactosyltransferase 1: 128425828, 128426054, b4galt1l (128445459); beta-1,4-galactosyltransferase 2: b4galt2 (128455006); beta-1,4-galactosyltransferase 3: b4galt3 (128442829), si:dkey-199f5.8 (128449826).
Step 9: (Gal)2 (GlcNAc)4 (LFuc)1 (Man)3 (Asn)1 <=> DS 3. 2 CMP-N-acetylneuraminate + G00017 <=> 2 CMP + DS 3 (R05990, EC 2.4.3.1). Catalysed by beta-galactoside alpha-2,6-sialyltransferase (sialyltransferase 1): st6gal1 (128456807).

[Reaction sequence 16]
Step 1: AMP <=> IMP. AMP + H2O <=> IMP + Ammonia (R00181, EC 3.5.4.6). Catalysed by AMP deaminase: ampd3a (128437143), ampd2b (128442540), ampd1 (128442554), 128445102, 128456093.
Step 2: IMP <=> Inosine. IMP + H2O <=> Inosine + Orthophosphate (R01126, EC 3.1.3.5). Catalysed by 5'-nucleotidase: nt5c2l1 (128424894), 128426317, nt5c2b (128437292), 128443849, 128451447, nt5c2a (128453428), 128460513, nt5c1aa (128461889); 5'-nucleotidase: nt5e (128459985).
Step 3: From the substrate of step 1: AMP <=> Adenosine. AMP + H2O <=> Adenosine + Orthophosphate (R00183, EC 3.1.3.5). Catalysed by 5'-nucleotidase: nt5c2l1, 128426317, nt5c2b, 128443849, 128451447, nt5c2a, 128460513, nt5c1aa; 5'-nucleotidase: nt5e.
Step 4: Adenosine <=> Inosine. Adenosine + H2O <=> Inosine + Ammonia (R01560, EC 3.5.4.4). Catalysed by adenosine deaminase: ada (128442448); purine-nucleoside/S-methyl-5'-thioadenosine phosphorylase / adenosine deaminase: lacc1; adenosine deaminase CECR1: ada2b (128428863), ada2a (128444383).
Step 5: Inosine <=> Hypoxanthine. Inosine + Orthophosphate <=> Hypoxanthine + alpha-D-Ribose 1-phosphate (R01863, EC 2.4.2.1). Catalysed by purine-nucleoside phosphorylase: pnp5a (128430133), pnp4b (128443968), pnp6 (128444424), 128455080, pnp4a (128456671); purine-nucleoside/S-methyl-5'-thioadenosine phosphorylase / adenosine deaminase: lacc1.
Step 6: Hypoxanthine <=> Xanthine. Hypoxanthine + NAD+ + H2O <=> Xanthine + NADH + H+ (R01768, EC 1.17.1.4). Catalysed by xanthine dehydrogenase/oxidase: xdh (128430922). Alternatively: Hypoxanthine + Oxygen + H2O <=> Xanthine + Hydrogen peroxide (R01769, EC 1.17.3.2). Catalysed by xanthine dehydrogenase/oxidase: xdh.
Step 7: Xanthine <=> Urate. Xanthine + NAD+ + H2O <=> Urate + NADH + H+ (R02103, EC 1.17.1.4). Catalysed by xanthine dehydrogenase/oxidase: xdh. Alternatively: Xanthine + H2O + Oxygen <=> Urate + Hydrogen peroxide (R02107, EC 1.17.3.2). Catalysed by xanthine dehydrogenase/oxidase: xdh.

[Reaction sequence 17]
Step 1: ADP <=> dADP. dADP + Thioredoxin disulfide + H2O <=> Thioredoxin + ADP (R02017, EC 1.17.4.1). Catalysed by ribonucleoside-diphosphate reductase subunit M1: 128439941, 128456674; ribonucleoside-diphosphate reductase subunit M2: 128460058, 128460345, rrm2b (128461345).
Step 2: dADP <=> dATP. ATP + dADP <=> ADP + dATP (R01137, EC 2.7.4.6). Catalysed by nucleoside-diphosphate kinase: 128427091, nme7 (128447568), nme3 (128458261), 128458844, nme4 (128458956), nme6 (128460564); adenylate/nucleoside-diphosphate kinase: 128460645, ak9 (128460646).
Step 3: New starting compound: GDP <=> dGDP. dGDP + Thioredoxin disulfide + H2O <=> GDP + Thioredoxin (R02019, EC 1.17.4.1). Catalysed by ribonucleoside-diphosphate reductase subunit M1: 128439941, 128456674; ribonucleoside-diphosphate reductase subunit M2: 128460058, 128460345, rrm2b.

Name of this pathway: Metabolic pathways - Pleuronectes platessa (European plaice)
KEGG pathway pplt01100
